Inorganic Ion Transport and Metabolism in an organism or community that the file does not name
Subsystem of bin15_IDBA_re-assembly_contigs.fa_assembly.RAST.mdl (vicru93/Community-scale-metabolic-modelling-in-AD), a genome-scale metabolic model of an organism or community that the file does not name. It holds 6 reactions and 4 genes.
The model file names no subsystems; reactions are grouped by the subsystem or pathway that their identifiers have in BiGG, VMH, KEGG or MetaCyc, so a group may be only a fragment of its pathway.

1. nickel transport via ABC system (rxn05174_c0), EC 3.6.3.24
   H2O [cytosol] + ATP [cytosol] + Ni2+ [extracellular space] -> ADP [cytosol] + Phosphate [cytosol] + H+ [cytosol] + Ni2+ [cytosol]
   Genes: bin15_IDBA_re-assembly_contigs.fa_assembly.RAST.CDS.1036 and bin15_IDBA_re-assembly_contigs.fa_assembly.RAST.CDS.1036_mRNA

2. Mercury (Hg+2) ABC transporter (periplasm) (rxn08715_c0)
   H2O [cytosol] + ATP [cytosol] + Hg2+ [cytosol] -> ADP [cytosol] + Phosphate [cytosol] + H+ [cytosol] + Hg2+ [extracellular space]
   Genes: bin15_IDBA_re-assembly_contigs.fa_assembly.RAST.CDS.580 and bin15_IDBA_re-assembly_contigs.fa_assembly.RAST.CDS.345

3. ATP phosphohydrolase (ferric-ion-transporting) (rxn05195_c0), EC 3.6.3.30
   H2O [cytosol] + ATP [cytosol] + fe3 [extracellular space] -> ADP [cytosol] + Phosphate [cytosol] + H+ [cytosol] + fe3 [cytosol]

4. O2 transport via diffusion (rxn05468_c0)
   O2 [extracellular space] -> O2 [cytosol]

5. enterobactin Fe(III) binding (spontaneous) (rxn08502_e0)
   Enterobactin + fe3 <-> Fe-enterochlin  (extracellular space)

6. sulfate-transporting ATPase (rxn05153_c0), EC 3.6.3.25
   H2O [cytosol] + ATP [cytosol] + Sulfate [extracellular space] -> ADP [cytosol] + Phosphate [cytosol] + Sulfate [cytosol] + H+ [cytosol]

Genes: bin15_IDBA_re-assembly_contigs.fa_assembly.RAST.CDS.1036, bin15_IDBA_re-assembly_contigs.fa_assembly.RAST.CDS.1036_mRNA, bin15_IDBA_re-assembly_contigs.fa_assembly.RAST.CDS.580, bin15_IDBA_re-assembly_contigs.fa_assembly.RAST.CDS.345